One subsystem of AGORA2 Salmonella enterica subsp enterica serovar Heidelberg str 41565, a genome-scale metabolic model of Salmonella enterica subsp enterica serovar Heidelberg str 41565, version 2.01: 35 reactions and 40 genes.

1. acyl-CoA dehydrogenase (Isobutiryl-CoA), EC 1.3.8.1
   2 isobutyryl-CoA(4-) + O2 → 2 2-Methylprop-2-enoyl-CoA + 2 Water  (cytosol)
   Genes: SEEH1565_RS44465
   MetaNetX MNXR428

2. 2-Methylpropanoyl-coa[c]:(acceptor) 2,3-oxidoreductase, EC 1.3.8.1, 1.3.8.7, 1.3.99.12
   Flavin adenine dinucleotide oxidized + isobutyryl-CoA(4-) ⇌ 2-Methylprop-2-enoyl-CoA + Flavin adenine dinucleotide reduced  (cytosol)
   Genes: SEEH1565_RS31755
   MetaNetX MNXR81485

3. L-2-aminohexanedioate:L-cysteine:L-valine ligase (AMP-forming, valine-inverting)
   L-2-aminoadipate(1-) + 3 ATP + L-cysteine + Water + L-valine ⇌ 3 AMP + delta(L-2-Aminoadipyl)-L-cysteinyl-D-valine + 3 proton + 3 Diphosphate  (cytosol)
   Genes: WP_000105382.1

4. (2S)-alpha-Leucine 2,3-aminomutase
   L-leucine ⇌ (3R)-beta-Leucine  (cytosol)
   Genes: SEEH1565_RS48135

5. dihydroxy-acid dehydratase (2,3-dihydroxy-3-methylbutanoate), EC 4.2.1.9
   (R)-2,3-Dihydroxy-3-methylbutanoate → 3-methyl-2-oxobutanoate + Water  (cytosol)
   Genes: 1128963.3.1104.peg or 1128963.3.89.peg
   MetaNetX MNXR68691

6. 3-methyl-2-oxobutanoate synthase, EC 2.3.3.13, 4.1.3.12
   3-Carboxy-3-hydroxy-4-methylpentanoate + Coenzyme A + proton ⇌ 3-methyl-2-oxobutanoate + Acetyl-CoA + Water  (cytosol)
   Genes: 1128963.3.477.peg
   MetaNetX MNXR3135

7. Valine Transaminase, EC 2.6.1.42, 2.6.1.6
   2-Oxoglutarate + L-valine ⇌ 3-methyl-2-oxobutanoate + L-glutamate  (cytosol)
   Genes: 1128963.3.1105_18.peg
   KEGG R01214; MetaNetX MNXR96230

8. Valine-pyruvate aminotransferase, reversible, EC 2.6.1.66
   Pyruvate + L-valine ⇌ 3-methyl-2-oxobutanoate + L-alanine  (cytosol)
   Genes: 1128963.3.238.peg
   MetaNetX MNXR5342

9. Isoleucine Transaminase, EC 2.6.1.42
   2-Oxoglutarate + L-isoleucine ⇌ 3-methyl-2-oxopentanoate + L-glutamate  (cytosol)
   Genes: 1128963.3.1105_18.peg
   Rhea 24804; KEGG R02199; MetaNetX MNXR96228

10. 2-oxoisovalerate dehydrogenase (acylating; 3-methyl-2-oxopentanoate), EC 1.2.1.25
   3-methyl-2-oxopentanoate + Coenzyme A + Nicotinamide adenine dinucleotide → 2-methylbutanoyl-CoA(4-) + Carbon dioxide + Nicotinamide adenine dinucleotide - reduced  (cytosol)
   MetaNetX MNXR79602

11. (S)-2-methylbutanoyl-coa[c]:acceptor 2,3-oxidoreductase, EC 1.3.8.1, 1.3.8.7, 1.3.99.12
   2-methylbutanoyl-CoA(4-) + Flavin adenine dinucleotide oxidized ⇌ 2-methylcrotonoyl-CoA(4-) + Flavin adenine dinucleotide reduced  (cytosol)
   Genes: SEEH1565_RS31755
   MetaNetX MNXR81481

12. (S)-2-methylbutanoyl-CoA:oxygen 2,3-oxidoreductase, EC 1.3.8.1
   2 2-methylbutanoyl-CoA(4-) + O2 → 2 2-methylcrotonoyl-CoA(4-) + 2 Water  (cytosol)
   Genes: SEEH1565_RS44465
   MetaNetX MNXR79601

13. Leucine Transaminase, EC 2.6.1.42, 2.6.1.6, 2.6.1.67
   2-Oxoglutarate + L-leucine ⇌ 4-methyl-2-oxopentanoate + L-glutamate  (cytosol)
   Genes: 1128963.3.1105_18.peg
   Rhea 18324; KEGG R01090; MetaNetX MNXR96229

14. 2-oxoisovalerate dehydrogenase (acylating; 4-methyl-2-oxopentaoate), EC 1.2.1.25
   4-methyl-2-oxopentanoate + Coenzyme A + Nicotinamide adenine dinucleotide ⇌ Carbon dioxide + Isovaleryl-CoA + Nicotinamide adenine dinucleotide - reduced  (cytosol)
   MetaNetX MNXR3955

15. 3 hydroxyisobutyrate dehydrogenase, EC 1.1.1.31
   3-hydroxy-2-methylpropanoate + Nicotinamide adenine dinucleotide → 2-methyl-3-oxopropanoate + proton + Nicotinamide adenine dinucleotide - reduced  (cytosol)
   Genes: WP_000206958.1 or SEEH1565_RS31300 or WP_000206958.1
   MetaNetX MNXR2960

16. (2R,3S)-3-methylmalate:NAD+ oxidoreductase
   D-erythro-3-Methylmalate + Nicotinamide adenine dinucleotide → 2-Oxobutanoate + Carbon dioxide + Nicotinamide adenine dinucleotide - reduced  (cytosol)
   Genes: 1128963.3.476.peg

17. (S)-2-Aceto-2-hydroxybutanoate pyruvate-lyase (carboxylating), EC 2.2.1.6
   2-Oxobutanoate + Hydroxy ethyl Thiamin diphosphate ⇌ (S)-2-Aceto-2-hydroxybutanoate + Thiamine diphosphate  (cytosol)
   Genes: 1128963.3.1106_7.peg or 1128963.3.1107_6.peg or 1128963.3.2115_7.peg or 1128963.3.2116_6.peg or 1128963.3.479_6.peg or 1128963.3.480_7.peg
   MetaNetX MNXR79679

18. (S)-2-Aceto-2-hydroxybutanoate isomerase, EC 1.1.1.86, 5.4.99.3
   (S)-2-Aceto-2-hydroxybutanoate ⇌ (R)-3-Hydroxy-3-methyl-2-oxopentanoate  (cytosol)
   Genes: (SEEH1565_RS31640 or WP_000024932.1) or (WP_000024932.1 or SEEH1565_RS31640)
   MetaNetX MNXR76597

19. (R)-2,3-Dihydroxy-3-methylpentanoate:NADP+ oxidoreductase, EC 1.1.1.86
   (R)-2,3-Dihydroxy-3-methylpentanoate + Nicotinamide adenine dinucleotide phosphate ⇌ (R)-3-Hydroxy-3-methyl-2-oxopentanoate + proton + Nicotinamide adenine dinucleotide phosphate - reduced  (cytosol)
   Genes: (SEEH1565_RS31640 or WP_000024932.1) or (WP_000024932.1 or SEEH1565_RS31640)
   MetaNetX MNXR83171

20. ketol-acid reductoisomerase (2-Acetolactate), EC 1.1.1.86
   (S)-2-Aceto-2-hydroxybutanoate + proton + Nicotinamide adenine dinucleotide phosphate - reduced ⇌ (R)-2,3-Dihydroxy-3-methylpentanoate + Nicotinamide adenine dinucleotide phosphate  (cytosol)
   Genes: 1128963.3.1099.peg

21. Dihydroxy-acid dehydratase (2,3-dihydroxy-3-methylpentanoate), EC 4.2.1.9
   (R)-2,3-Dihydroxy-3-methylpentanoate → 3-methyl-2-oxopentanoate + Water  (cytosol)
   Genes: 1128963.3.1104.peg or 1128963.3.89.peg
   MetaNetX MNXR79704

22. pyruvatethiamin diphosphate acetaldehydetransferase, EC 2.2.1.6
   proton + Pyruvate + Thiamine diphosphate → Carbon dioxide + Hydroxy ethyl Thiamin diphosphate  (cytosol)
   Genes: SEEH1565_RS32580 or ((SEEH1565_RS36300 or SEEH1565_RS28590 or SEEH1565_RS31680) and (SEEH1565_RS28595 or SEEH1565_RS36295 or WP_001563086.1 or SEEH1565_RS31675)) or SEEH1565_RS28775 or WP_000168439.1 or SEEH1565_RS32580
   MetaNetX MNXR73600

23. 2-Acetolactate pyruvate-lyase (carboxylating), EC 2.2.1.6
   (S)-2-Acetolactate + Thiamine diphosphate ⇌ Hydroxy ethyl Thiamin diphosphate + Pyruvate  (cytosol)
   Genes: 1128963.3.1106_7.peg or 1128963.3.1107_6.peg or 1128963.3.2115_7.peg or 1128963.3.2116_6.peg or 1128963.3.479_6.peg or 1128963.3.480_7.peg
   MetaNetX MNXR70454

24. acetolactate synthase, EC 2.2.1.6
   proton + 2 Pyruvate → (S)-2-Acetolactate + Carbon dioxide  (cytosol)
   Genes: WP_000168439.1
   MetaNetX MNXR68259

25. (S)-2-Acetolactate isomerase, EC 5.4.99.3, 1.1.1.86
   (S)-2-Acetolactate ⇌ 2-Oxo-3-hydroxyisovalerate  (cytosol)
   Genes: 1128963.3.1099.peg
   MetaNetX MNXR74397

26. ketol-acid reductoisomerase (2,3-dihydroxy-3-methylbutanoate), EC 1.1.1.86
   (R)-2,3-Dihydroxy-3-methylbutanoate + Nicotinamide adenine dinucleotide phosphate ⇌ 2-Oxo-3-hydroxyisovalerate + proton + Nicotinamide adenine dinucleotide phosphate - reduced  (cytosol)
   Genes: 1128963.3.1099.peg
   MetaNetX MNXR74267

27. ketol-acid reductoisomerase (2,3-dihydroxy-3-methylbutanoate), EC 1.1.1.86
   (R)-2,3-Dihydroxy-3-methylbutanoate + Nicotinamide adenine dinucleotide phosphate ⇌ (S)-2-Acetolactate + proton + Nicotinamide adenine dinucleotide phosphate - reduced  (cytosol)
   Genes: 1128963.3.1099.peg
   MetaNetX MNXR69294

28. Lipoamide synthase, EC 1.2.4.1
   S-Acetyldihydrolipoamide + Thiamine diphosphate → Hydroxy ethyl Thiamin diphosphate + lipoamide  (cytosol)
   Genes: SEEH1565_RS28775
   MetaNetX MNXR79609

29. 3-isopropylmalate dehydrogenase (EC 1.1.1.85)
   3-Carboxy-2-hydroxy-4-methylpentanoate + Nicotinamide adenine dinucleotide ⇌ 3-Carboxy-4-methyl-2-oxopentanoate + proton + Nicotinamide adenine dinucleotide - reduced  (cytosol)
   Genes: 1128963.3.476.peg
   MetaNetX MNXR3132

30. 2-Oxo-4-methyl-3-carboxypentanoate decarboxylation, EC 1.1.1.85
   3-Carboxy-4-methyl-2-oxopentanoate + proton → 4-methyl-2-oxopentanoate + Carbon dioxide  (cytosol)
   MetaNetX MNXR3962

31. 3-isopropylmalate dehydratase, EC 4.2.1.33
   3-Carboxy-2-hydroxy-4-methylpentanoate ⇌ 2-Isopropylmaleate + Water  (cytosol)
   Genes: 1128963.3.4336_16.peg or 1128963.3.4337_15.peg or 1128963.3.474_16.peg or 1128963.3.475_15.peg
   MetaNetX MNXR3134

32. 2-isopropylmalate hydratase, EC 4.2.1.33
   2-Isopropylmaleate + Water ⇌ 3-Carboxy-3-hydroxy-4-methylpentanoate  (cytosol)
   Genes: 1128963.3.4336_16.peg or 1128963.3.4337_15.peg or 1128963.3.474_16.peg or 1128963.3.475_15.peg
   MetaNetX MNXR3133

33. 2-Methylacetyl-CoA thiolase, EC 2.3.1.16
   2-methylacetoacetyl-CoA(4-) + Coenzyme A → Acetyl-CoA + Propanoyl-CoA  (cytosol)
   Genes: SEEH1565_RS48520 or WP_001248122.1 or WP_000438778.1 or SEEH1565_RS31305
   MetaNetX MNXR342

34. (2R,3S)-2-methylmalyl-CoA hydro-lyase (2-methylfumaryl-CoA-forming)
   L-erythro-3-Methylmalyl-CoA ⇌ Water + proton + Mesaconyl-CoA  (cytosol)
   Genes: SEEH1565_RS31300

35. methylmalonate-semialdehyde dehydrogenase (propanol), EC 1.2.1.27
   Coenzyme A + Nicotinamide adenine dinucleotide + Propanal → proton + Nicotinamide adenine dinucleotide - reduced + Propanoyl-CoA  (cytosol)
   Genes: SEEH1565_RS30665
   MetaNetX MNXR3606

Genes: SEEH1565_RS31640, WP_000024932.1, SEEH1565_RS31755, 1128963.3.477.peg, 1128963.3.1106_7.peg, 1128963.3.1107_6.peg, 1128963.3.2115_7.peg, 1128963.3.2116_6.peg, 1128963.3.479_6.peg, 1128963.3.480_7.peg, WP_000168439.1, SEEH1565_RS32580, SEEH1565_RS36300, SEEH1565_RS28590, SEEH1565_RS31680, SEEH1565_RS28595, SEEH1565_RS36295, WP_001563086.1, SEEH1565_RS31675, SEEH1565_RS28775, SEEH1565_RS44465, WP_000105382.1, 1128963.3.1099.peg, SEEH1565_RS48135, 1128963.3.1104.peg, 1128963.3.89.peg, WP_000206958.1, SEEH1565_RS31300, 1128963.3.1105_18.peg, 1128963.3.476.peg, 1128963.3.4336_16.peg, 1128963.3.4337_15.peg, 1128963.3.474_16.peg, 1128963.3.475_15.peg, SEEH1565_RS48520, WP_001248122.1, WP_000438778.1, SEEH1565_RS31305, SEEH1565_RS30665, 1128963.3.238.peg

Subsystem: Valine, leucine, and isoleucine metabolism